Beta oxidation of poly-unsaturated fatty acids (mitochondrial) in Homo sapiens
Subsystem of ecModel_batch (SysBioChalmers/EnzymeConstrained_humanModels), a genome-scale metabolic model of Homo sapiens. It holds 47 reactions and 11 genes.

1. (No1) (HMR_1174No1)
   3-oxo-10(R)-hydroxy-octadeca-(6E,8E,12Z)-trienoate [mitochondria] + CoA [mitochondria] + 1.8769e-05 prot_P40939 [extracellular] + 1.8769e-05 prot_P42765 [extracellular] + 1.8769e-05 prot_P55084 [extracellular] => 8(R)-hydroxy-hexadeca-(4E,6E,10Z)-trienoate [mitochondria] + acetyl-CoA [mitochondria]
   Genes: HADHA and HADHB and ACAA2

2. (arm) (arm_HMR_1175)
   8(R)-hydroxy-hexadeca-(4E,6E,10Z)-trienoate + O2 => pmet_HMR_1175  (mitochondria)
   Genes: ACOX3 or ACOX1

3. (No1) (HMR_1175No1)
   12.8601 prot_O15254 [extracellular] + pmet_HMR_1175 [mitochondria] => 8(R)-hydroxy-hexadeca-(2E,4E,6E,10Z)-tetraenoate [mitochondria] + H2O2 [mitochondria]
   Genes: ACOX3

4. (arm) (arm_HMR_1176)
   8(R)-hydroxy-hexadeca-(2E,4E,6E,10Z)-tetraenoate + H+ + NADPH => pmet_HMR_1176  (mitochondria)
   Genes: DECR1 or DECR2

5. (No1) (HMR_1176No1)
   2.924e-05 prot_Q16698 [extracellular] + pmet_HMR_1176 [mitochondria] => 8(R)-hydroxy-hexadeca-(2E,6E,10Z)-trienoate [mitochondria] + NADP+ [mitochondria]
   Genes: DECR1

6. (No1) (HMR_1177No1)
   8(R)-hydroxy-hexadeca-(2E,6E,10Z)-trienoate [mitochondria] + H2O [mitochondria] + 4.9017e-08 prot_P30084 [extracellular] + 4.9017e-08 prot_P40939 [extracellular] + 4.9017e-08 prot_Q08426 [extracellular] => 3(S),8(R)-dihydroxy-(6E,10Z)-hexadecadienoate [mitochondria]
   Genes: HADHA and EHHADH and ECHS1

7. (No1) (HMR_1178No1)
   3(S),8(R)-dihydroxy-(6E,10Z)-hexadecadienoate [mitochondria] + NAD+ [mitochondria] + 1.5288e-07 prot_P40939 [extracellular] + 1.5288e-07 prot_Q16836 [extracellular] + 1.5288e-07 prot_Q99714 [extracellular] => 3-oxo-8(R)-hydroxy-hexadeca-(6E,10Z)-dienoate [mitochondria] + H+ [mitochondria] + NADH [mitochondria]
   Genes: HSD17B10 and HADHA and HADH

8. (No1) (HMR_1179No1)
   3-oxo-8(R)-hydroxy-hexadeca-(6E,10Z)-dienoate [mitochondria] + CoA [mitochondria] + 1.8769e-05 prot_P40939 [extracellular] + 1.8769e-05 prot_P42765 [extracellular] + 1.8769e-05 prot_P55084 [extracellular] => 6(R)-hydroxy-tetradeca-(4E,8Z)-dienoate [mitochondria] + acetyl-CoA [mitochondria]
   Genes: HADHA and HADHB and ACAA2

9. (arm) (arm_HMR_1180)
   6(R)-hydroxy-tetradeca-(4E,8Z)-dienoate + O2 => pmet_HMR_1180  (mitochondria)
   Genes: ACOX3 or ACOX1

10. (No1) (HMR_1180No1)
   12.8601 prot_O15254 [extracellular] + pmet_HMR_1180 [mitochondria] => 6(R)-hydroxy-tetradeca-(2E,4E,8Z)-trienoate [mitochondria] + H2O2 [mitochondria]
   Genes: ACOX3

11. (arm) (arm_HMR_1181)
   6(R)-hydroxy-tetradeca-(2E,4E,8Z)-trienoate + H+ + NADPH => pmet_HMR_1181  (mitochondria)
   Genes: DECR1 or DECR2

12. (No1) (HMR_1181No1)
   2.924e-05 prot_Q16698 [extracellular] + pmet_HMR_1181 [mitochondria] => 6(R)-hydroxy-tetradeca-(2E,8Z)-dienoate [mitochondria] + NADP+ [mitochondria]
   Genes: DECR1

13. (No1) (HMR_1182No1)
   6(R)-hydroxy-tetradeca-(2E,8Z)-dienoate [mitochondria] + H2O [mitochondria] + 4.9017e-08 prot_P30084 [extracellular] + 4.9017e-08 prot_P40939 [extracellular] + 4.9017e-08 prot_Q08426 [extracellular] => 3(S),6(R)-dihydroxy-tetradec-(8Z)-enoate [mitochondria]
   Genes: HADHA and EHHADH and ECHS1

14. (No1) (HMR_1183No1)
   3(S),6(R)-dihydroxy-tetradec-(8Z)-enoate [mitochondria] + NAD+ [mitochondria] + 1.5288e-07 prot_P40939 [extracellular] + 1.5288e-07 prot_Q16836 [extracellular] + 1.5288e-07 prot_Q99714 [extracellular] => 3-oxo-6(R)-hydroxy-tetradec-8-cis-enoate [mitochondria] + H+ [mitochondria] + NADH [mitochondria]
   Genes: HSD17B10 and HADHA and HADH

15. (No1) (HMR_1184No1)
   3-oxo-6(R)-hydroxy-tetradec-8-cis-enoate [mitochondria] + CoA [mitochondria] + 1.8769e-05 prot_P40939 [extracellular] + 1.8769e-05 prot_P42765 [extracellular] + 1.8769e-05 prot_P55084 [extracellular] => 4(R)-hydroxy-dodec-(6Z)-enoate [mitochondria] + acetyl-CoA [mitochondria]
   Genes: HADHA and HADHB and ACAA2

16. (reversible) (No1) (HMR_1221_REVNo1)
   6(S)-hydroxy-tetradeca-(4E,8Z)-dienoate [mitochondria] + acetyl-CoA [mitochondria] + 0.00019841 prot_P40939 [extracellular] + 0.00019841 prot_P42765 [extracellular] + 0.00019841 prot_P55084 [extracellular] => 3-oxo-8(S)-hydroxy-hexadeca-(6E,10Z)-dienoate [mitochondria] + CoA [mitochondria]
   Genes: HADHA and HADHB and ACAA2

17. (No1) (HMR_1221No1)
   3-oxo-8(S)-hydroxy-hexadeca-(6E,10Z)-dienoate [mitochondria] + CoA [mitochondria] + 1.8769e-05 prot_P40939 [extracellular] + 1.8769e-05 prot_P42765 [extracellular] + 1.8769e-05 prot_P55084 [extracellular] => 6(S)-hydroxy-tetradeca-(4E,8Z)-dienoate [mitochondria] + acetyl-CoA [mitochondria]
   Genes: HADHA and HADHB and ACAA2

18. (arm) (arm_HMR_1223)
   6(S)-hydroxy-tetradeca-(4E,8Z)-dienoate + O2 => pmet_HMR_1223  (mitochondria)
   Genes: ACOX3 or ACOX1

19. (No1) (HMR_1223No1)
   12.8601 prot_O15254 [extracellular] + pmet_HMR_1223 [mitochondria] => 6(S)-hydroxy-tetradeca-(2E,4E,8Z)-trienoate [mitochondria] + H2O2 [mitochondria]
   Genes: ACOX3

20. (arm) (arm_HMR_1222)
   6(S)-hydroxy-tetradeca-(2E,4E,8Z)-trienoate + H+ + NADPH => pmet_HMR_1222  (mitochondria)
   Genes: DECR1 or DECR2

21. (No1) (HMR_1222No1)
   2.924e-05 prot_Q16698 [extracellular] + pmet_HMR_1222 [mitochondria] => 6(S)-hydroxy-tetradeca-(2E,8Z)-dienoate [mitochondria] + NADP+ [mitochondria]
   Genes: DECR1

22. (No1) (HMR_1224No1)
   6(S)-hydroxy-tetradeca-(2E,8Z)-dienoate [mitochondria] + H2O [mitochondria] + 4.9017e-08 prot_P30084 [extracellular] + 4.9017e-08 prot_P40939 [extracellular] + 4.9017e-08 prot_Q08426 [extracellular] => 3(S),6(S)-dihydroxy-tetradec-(8Z)-enoate [mitochondria]
   Genes: HADHA and EHHADH and ECHS1

23. (No1) (HMR_1225No1)
   3(S),6(S)-dihydroxy-tetradec-(8Z)-enoate [mitochondria] + NAD+ [mitochondria] + 1.5288e-07 prot_P40939 [extracellular] + 1.5288e-07 prot_Q16836 [extracellular] + 1.5288e-07 prot_Q99714 [extracellular] => 3-oxo-6(S)-hydroxy-tetradec-(8Z)-enoate [mitochondria] + H+ [mitochondria] + NADH [mitochondria]
   Genes: HSD17B10 and HADHA and HADH

24. (No1) (HMR_1226No1)
   3-oxo-6(S)-hydroxy-tetradec-(8Z)-enoate [mitochondria] + CoA [mitochondria] + 1.8769e-05 prot_P40939 [extracellular] + 1.8769e-05 prot_P42765 [extracellular] + 1.8769e-05 prot_P55084 [extracellular] => 4(S)-hydroxy-dodec-(6Z)-enoate [mitochondria] + acetyl-CoA [mitochondria]
   Genes: HADHA and HADHB and ACAA2

25. (reversible) (arm) (arm_HMR_1222_REV)
   6(S)-hydroxy-tetradeca-(2E,8Z)-dienoate + NADP+ => pmet_HMR_1222_REV  (mitochondria)
   Genes: DECR1 or DECR2

26. (reversible) (No1) (HMR_1222_REVNo1)
   6.4094e-05 prot_Q16698 [extracellular] + pmet_HMR_1222_REV [mitochondria] => 6(S)-hydroxy-tetradeca-(2E,4E,8Z)-trienoate [mitochondria] + H+ [mitochondria] + NADPH [mitochondria]
   Genes: DECR1

27. (reversible) (No2) (HMR_1222_REVNo2)
   6.4094e-05 prot_Q9NUI1 [extracellular] + pmet_HMR_1222_REV [mitochondria] => 6(S)-hydroxy-tetradeca-(2E,4E,8Z)-trienoate [mitochondria] + H+ [mitochondria] + NADPH [mitochondria]
   Genes: DECR2

28. (No2) (HMR_1222No2)
   2.924e-05 prot_Q9NUI1 [extracellular] + pmet_HMR_1222 [mitochondria] => 6(S)-hydroxy-tetradeca-(2E,8Z)-dienoate [mitochondria] + NADP+ [mitochondria]
   Genes: DECR2

29. (No2) (HMR_1223No2)
   12.8601 prot_Q15067 [extracellular] + pmet_HMR_1223 [mitochondria] => 6(S)-hydroxy-tetradeca-(2E,4E,8Z)-trienoate [mitochondria] + H2O2 [mitochondria]
   Genes: ACOX1

30. (reversible) (No1) (HMR_1220_REVNo1)
   3-oxo-8(S)-hydroxy-hexadeca-(6E,10Z)-dienoate [mitochondria] + H+ [mitochondria] + NADH [mitochondria] + 5.4466e-07 prot_P40939 [extracellular] + 5.4466e-07 prot_Q16836 [extracellular] + 5.4466e-07 prot_Q99714 [extracellular] => 3(S),8(S)-dihydroxy-(6E,10Z)-hexadecadienoate [mitochondria] + NAD+ [mitochondria]
   Genes: HSD17B10 and HADHA and HADH

31. (No1) (HMR_1219No1)
   3(S),8(S)-dihydroxy-(6E,10Z)-hexadecadienoate [mitochondria] + 4.9017e-08 prot_P30084 [extracellular] + 4.9017e-08 prot_P40939 [extracellular] + 4.9017e-08 prot_Q08426 [extracellular] => 8(S)-hydroxy-hexadeca-(2E,6E,10Z)-trienoate [mitochondria] + H2O [mitochondria]
   Genes: HADHA and EHHADH and ECHS1

32. (reversible) (No1) (HMR_1219_REVNo1)
   8(S)-hydroxy-hexadeca-(2E,6E,10Z)-trienoate [mitochondria] + H2O [mitochondria] + 4.9017e-08 prot_P30084 [extracellular] + 4.9017e-08 prot_P40939 [extracellular] + 4.9017e-08 prot_Q08426 [extracellular] => 3(S),8(S)-dihydroxy-(6E,10Z)-hexadecadienoate [mitochondria]
   Genes: HADHA and EHHADH and ECHS1

33. (No1) (HMR_1220No1)
   3(S),8(S)-dihydroxy-(6E,10Z)-hexadecadienoate [mitochondria] + NAD+ [mitochondria] + 1.5288e-07 prot_P40939 [extracellular] + 1.5288e-07 prot_Q16836 [extracellular] + 1.5288e-07 prot_Q99714 [extracellular] => 3-oxo-8(S)-hydroxy-hexadeca-(6E,10Z)-dienoate [mitochondria] + H+ [mitochondria] + NADH [mitochondria]
   Genes: HSD17B10 and HADHA and HADH

34. (reversible) (arm) (arm_HMR_1181_REV)
   6(R)-hydroxy-tetradeca-(2E,8Z)-dienoate + NADP+ => pmet_HMR_1181_REV  (mitochondria)
   Genes: DECR1 or DECR2

35. (reversible) (No1) (HMR_1181_REVNo1)
   6.4094e-05 prot_Q16698 [extracellular] + pmet_HMR_1181_REV [mitochondria] => 6(R)-hydroxy-tetradeca-(2E,4E,8Z)-trienoate [mitochondria] + H+ [mitochondria] + NADPH [mitochondria]
   Genes: DECR1

36. (reversible) (No2) (HMR_1181_REVNo2)
   6.4094e-05 prot_Q9NUI1 [extracellular] + pmet_HMR_1181_REV [mitochondria] => 6(R)-hydroxy-tetradeca-(2E,4E,8Z)-trienoate [mitochondria] + H+ [mitochondria] + NADPH [mitochondria]
   Genes: DECR2

37. (No2) (HMR_1181No2)
   2.924e-05 prot_Q9NUI1 [extracellular] + pmet_HMR_1181 [mitochondria] => 6(R)-hydroxy-tetradeca-(2E,8Z)-dienoate [mitochondria] + NADP+ [mitochondria]
   Genes: DECR2

38. (No2) (HMR_1180No2)
   12.8601 prot_Q15067 [extracellular] + pmet_HMR_1180 [mitochondria] => 6(R)-hydroxy-tetradeca-(2E,4E,8Z)-trienoate [mitochondria] + H2O2 [mitochondria]
   Genes: ACOX1

39. (No2) (HMR_1176No2)
   2.924e-05 prot_Q9NUI1 [extracellular] + pmet_HMR_1176 [mitochondria] => 8(R)-hydroxy-hexadeca-(2E,6E,10Z)-trienoate [mitochondria] + NADP+ [mitochondria]
   Genes: DECR2

40. (No2) (HMR_1175No2)
   12.8601 prot_Q15067 [extracellular] + pmet_HMR_1175 [mitochondria] => 8(R)-hydroxy-hexadeca-(2E,4E,6E,10Z)-tetraenoate [mitochondria] + H2O2 [mitochondria]
   Genes: ACOX1

41. (No1) (HMR_1216No1)
   3-oxo-10(S)-hydroxy-octadeca-(6E,8E,12Z)-trienoate [mitochondria] + CoA [mitochondria] + 1.8769e-05 prot_P40939 [extracellular] + 1.8769e-05 prot_P42765 [extracellular] + 1.8769e-05 prot_P55084 [extracellular] => 8(S)-hydroxy-hexadeca-(4E,6E,10Z)-trienoate [mitochondria] + acetyl-CoA [mitochondria]
   Genes: HADHA and HADHB and ACAA2

42. (arm) (arm_HMR_1217)
   8(S)-hydroxy-hexadeca-(4E,6E,10Z)-trienoate + O2 => pmet_HMR_1217  (mitochondria)
   Genes: ACOX3 or ACOX1

43. (No1) (HMR_1217No1)
   12.8601 prot_O15254 [extracellular] + pmet_HMR_1217 [mitochondria] => 8(S)-hydroxy-hexadeca-(2E,4E,6E,10Z)-tetraenoate [mitochondria] + H2O2 [mitochondria]
   Genes: ACOX3

44. (arm) (arm_HMR_1218)
   8(S)-hydroxy-hexadeca-(2E,4E,6E,10Z)-tetraenoate + H+ + NADPH => pmet_HMR_1218  (mitochondria)
   Genes: DECR1 or DECR2

45. (No1) (HMR_1218No1)
   2.924e-05 prot_Q16698 [extracellular] + pmet_HMR_1218 [mitochondria] => 8(S)-hydroxy-hexadeca-(2E,6E,10Z)-trienoate [mitochondria] + NADP+ [mitochondria]
   Genes: DECR1

46. (No2) (HMR_1218No2)
   2.924e-05 prot_Q9NUI1 [extracellular] + pmet_HMR_1218 [mitochondria] => 8(S)-hydroxy-hexadeca-(2E,6E,10Z)-trienoate [mitochondria] + NADP+ [mitochondria]
   Genes: DECR2

47. (No2) (HMR_1217No2)
   12.8601 prot_Q15067 [extracellular] + pmet_HMR_1217 [mitochondria] => 8(S)-hydroxy-hexadeca-(2E,4E,6E,10Z)-tetraenoate [mitochondria] + H2O2 [mitochondria]
   Genes: ACOX1

Genes: HADHA, HADHB, ACAA2, ACOX3, ACOX1, DECR1, DECR2, EHHADH, ECHS1, HSD17B10, HADH